Organism: Rattus norvegicus
Category: Metabolic

## Reactions and transport
1. NADH + Dihydroxyacetone phosphate + Hydrogen Ion => NAD + Glycerol 3-phosphate; catalysed by Glycerol-3-phosphate dehydrogenase [NAD(+)], cytoplasmic (Gpd1l)
2. Docosanoyl-CoA + Glycerol 3-phosphate => Coenzyme A + LPA(22:0/0:0); catalysed by Glycerol-3-phosphate acyltransferase 2, mitochondrial (Gpat2)
3. Transport: LPA(22:0/0:0) [Mitochondrial Outer Membrane] => LPA(22:0/0:0) [Endoplasmic Reticulum Membrane]
4. Lauroyl-CoA + LPA(22:0/0:0) => Coenzyme A + PA(22:0/12:0); catalysed by 1-acylglycerol-3-phosphate O-acyltransferase 1
5. Water + PA(22:0/12:0) => DG(22:0/12:0/0:0) + Phosphate; catalysed by Lipin 2
6. Anteisoheptadecanoyl-CoA + DG(22:0/12:0/0:0) => Coenzyme A + TG(22:0/12:0/a-17:0); catalysed by Diacylglycerol O-acyltransferase (Dgat1)

## Linked pathways
Glycolysis via Dihydroxyacetone phosphate

## Proteins
Glycerol-3-phosphate dehydrogenase [NAD(+)] (Gpd1l, D3ZAP9); Glycerol-3-phosphate acyltransferase 2, mitochondrial (Gpat2, D3ZI76); 1-acylglycerol-3-phosphate O-acyltransferase 1; Lipin 2; Diacylglycerol O-acyltransferase 1 (Dgat1, Q9ERM3)

## Metabolites
Anteisoheptadecanoyl-CoA; Coenzyme A; DG(22:0/12:0/0:0); Dihydroxyacetone phosphate; Docosanoyl-CoA; Glycerol 3-phosphate; Hydrogen Ion; LPA(22:0/0:0); Lauroyl-CoA; NAD; NADH; PA(22:0/12:0); Phosphate; TG(22:0/12:0/a-17:0); Water

## Description
A triglyceride (TG, triacylglycerol, TAG, or triacylglyceride) is an ester derived from glycerol and three fatty acids. Triglycerides are the main constituents of body fat in humans and other animals, as well as vegetable fat. They are also present in the blood to enable the bidirectional transference of adipose fat and blood glucose from the liver, and are a major component of human skin oils (Wikipedia). De novo biosynthesis of triglycerides is also known as the phosphatidic acid pathway, and it is mainly associated with the liver and adipose tissue. All membrane-localized enzymes are coloured dark green in the image. First, dihydroxyacetone phosphate (or glycerone phosphate) from glycolysis is used by the cytosolic enzyme glycerol-3-phosphate dehydrogenase [NAD(+)] to synthesize sn-glycerol 3-phosphate. Second, the mitochondrial outer membrane enzyme glycerol-3-phosphate acyltransferase esterifies an acyl-group to the sn-1 position of sn-glycerol 3-phosphate to form 1-acyl-sn-glycerol 3-phosphate (lysophosphatidic acid or LPA). The next three steps are localized to the endoplasmic reticulum membrane. The enzyme 1-acyl-sn-glycerol-3-phosphate acyltransferase converts LPA into phosphatidic acid (1,2-diacyl-sn-glycerol 3-phosphate) by esterifying an acyl-group to the sn-2 position of the glycerol backbone. Next, magnesium-dependent phosphatidate phosphatase catalyzes the conversion of phosphatidic acid into diacylglycerol. Last, the enzyme diacylglycerol O-acyltransferase synthesizes triacylglycerol from diacylglycerol and a fatty acyl-CoA.

Pathway: De Novo Triacylglycerol Biosynthesis TG(22:0/12:0/a-17:0) (SMP0106055, PW107096)